Cardiolipin Biosynthesis CL(a-13:0/i-13:0/i-20:0/24:0) (PW588519)

Organism: Bos taurus
Category: Metabolic
Propagated by homology from PW387277

Description
Cardiolipin (CL) is an important component of the inner mitochondrial membrane where it constitutes about 20% of the total lipid composition. It is essential for the optimal function of numerous enzymes that are involved in mitochondrial energy metabolism (Wikipedia). Cardiolipin biosynthesis occurs mainly in the mitochondria, but there also exists an alternative synthesis route for CDP-diacylglycerol that takes place in the endoplasmic reticulum. This second route may supplement this pathway. All membrane-localized enzymes are coloured dark green in the image. First, dihydroxyacetone phosphate (or glycerone phosphate) from glycolysis is used by the cytosolic enzyme glycerol-3-phosphate dehydrogenase [NAD(+)] to synthesize sn-glycerol 3-phosphate. Second, the mitochondrial outer membrane enzyme glycerol-3-phosphate acyltransferase esterifies an acyl-group to the sn-1 position of sn-glycerol 3-phosphate to form 1-acyl-sn-glycerol 3-phosphate (lysophosphatidic acid or LPA). Third, the enzyme 1-acyl-sn-glycerol-3-phosphate acyltransferase converts LPA into phosphatidic acid (PA or 1,2-diacyl-sn-glycerol 3-phosphate) by esterifying an acyl-group to the sn-2 position of the glycerol backbone. PA is then transferred to the inner mitochondrial membrane to continue cardiolipin synthesis. Fourth, magnesium-dependent phosphatidate cytidylyltransferase catalyzes the conversion of PA into CDP-diacylglycerol. Fifth, CDP-diacylglycerol--glycerol-3-phosphate 3-phosphatidyltransferase synthesizes phosphatidylglycerophosphate (PGP). Sixth, phosphatidylglycerophosphatase and protein-tyrosine phosphatase dephosphorylates PGP to form phosphatidylglycerol (PG). Last, cardiolipin synthase catalyzes the synthesis of cardiolipin by transferring a phosphatidyl group from a second CDP-diacylglycerol to PG. It requires a divalent metal cation cofactor.

Proteins
Glycerol-3-phosphate dehydrogenase [NAD(+)], cytoplasmic (GPD1, Q5EA88); Glycerol-3-phosphate dehydrogenase [NAD(+)], cytoplasmic (GPD1, Q2HJE6); Phosphatidate cytidylyltransferase 2 (CDS2, A0JNC1); CDP-diacylglycerol--glycerol-3-phosphate 3-phosphatidyltransferase, mitochondrial (PGS1, Q2KJ28); Glycerol-3-phosphate acyltransferase; 1-Acyl-sn-glycerol-3-phosphate acyltransferase epsilon; Phosphatidylglycerophosphatase and protein-tyrosine phosphatase 1; Cardiolipin synthase

Genes in the diagram
GPAM, AGPAT4, PTPMT1, CRLS1

Metabolites
Anteisotridecanoyl-CoA; CDP-DG(a-13:0/i-13:0); Coenzyme A; Cytidine monophosphate; Cytidine triphosphate; Dihydroxyacetone phosphate; Glycerol 3-phosphate; Hydrogen Ion; Isotridecanoyl-CoA; LysoPA(a-13:0/0:0); NAD; NADH; PA(a-13:0/i-13:0); PG(16:0/16:0); PGP(a-13:0/i-13:0); Phosphate; Pyrophosphate; Water

Reactions among these elements
1. Dihydroxyacetone phosphate + NADH => Glycerol 3-phosphate + NAD; catalysed by Glycerol-3-phosphate dehydrogenase [NAD(+)], cytoplasmic (GPD1)
2. Anteisotridecanoyl-CoA + Glycerol 3-phosphate => Coenzyme A + LysoPA(a-13:0/0:0); catalysed by Glycerol-3-phosphate acyltransferase
3. LysoPA(a-13:0/0:0) + Isotridecanoyl-CoA => PA(a-13:0/i-13:0) + Coenzyme A; catalysed by 1-Acyl-sn-glycerol-3-phosphate acyltransferase epsilon
4. Cytidine triphosphate + PA(a-13:0/i-13:0) => Pyrophosphate + CDP-DG(a-13:0/i-13:0); catalysed by Phosphatidate cytidylyltransferase 2
5. CDP-DG(a-13:0/i-13:0) + Glycerol 3-phosphate => PGP(a-13:0/i-13:0) + Cytidine monophosphate; catalysed by CDP-diacylglycerol--glycerol-3-phosphate 3-phosphatidyltransferase, mitochondrial